One subsystem of bin2.mdl (vicru93/Community-scale-metabolic-modelling-in-AD), a genome-scale metabolic model of an organism or community that the file does not name: 12 reactions and 2 genes.
The model file names no subsystems; reactions are grouped by the subsystem or pathway that their identifiers have in BiGG, VMH, KEGG or MetaCyc, so a group may be only a fragment of its pathway.

reaction | equation | compartment | EC | gene rule | PMID
(R)-3-Hydroxytetradecanoly-[acyl-carrier-protein]:UDP-N-acetyl-glucosamine 3-O-(3-hydroxytetradecanoyl)transferase | UDP-N-acetylglucosamine + H+ + HMA => UDP-3-O-(beta-hydroxymyristoyl)-N-acetylglucosamine + ACP | cytosol | 2.3.1.129 | bin2_IDBA_re-assembly_contigs.fa_assembly.RAST.CDS.1128 and bin2_IDBA_re-assembly_contigs.fa_assembly.RAST.CDS.1128_mRNA | -
UDP-3-O-[(3R)-3-hydroxymyristoyl]-N-acetylglucosamine amidohydrolase | H2O + UDP-3-O-(beta-hydroxymyristoyl)-N-acetylglucosamine => Acetate + UDP-3-O-(beta-hydroxymyristoyl)-D-glucosamine | cytosol | 3.5.1.108 | - | -
(3R)-3-hydroxymyristoyl-[acyl-carrier protein]:UDP-3-O-[(3R)-3-hydroxymyristoyl]-alpha-D-glucosamine N-acetyltransferase | UDP-3-O-(beta-hydroxymyristoyl)-D-glucosamine + HMA => UDP-2,3-bis(3-hydroxytetradecanoyl)glucosamine + ACP | cytosol | 2.3.1.191 | - | -
UDP-2,3-bis(3-hydroxytetradecanoyl)glucosamine:2,3-bis-(3-hydroxytetradecanoyl)-alpha-D-glucosaminyl-1-phosphate 2,3-bis(3-hydroxytetradecanoyl)-glucosaminyltransferase | UDP-2,3-bis(3-hydroxytetradecanoyl)glucosamine + Lipid X => UDP + Lipid A disaccharide | cytosol | 2.4.1.182 | - | -
ATP:2,3,2',3'-tetrakis(3-hydroxytetradecanoyl)-D-glucosaminyl-beta-D-1,6-glucosaminyl-alpha-phosphate 4-O'-phosphotransferase | Lipid A disaccharide + ATP => Lipid IV(A) + ADP + H+ | cytosol | 2.7.1.130 | - | -
CMP-3-deoxy-D-manno-oct-2-ulosonate:lipid IVA 3-deoxy-D-manno-oct-2-ulosonate transferase | CMP-KDO + Lipid IV(A) => CMP + H+ + KDO-lipid IV(A) | cytosol | 2.4.99.12 | - | -
CMP-3-deoxy-D-manno-oct-2-ulosonate:(KDO)-lipid IVA 3-deoxy-D-manno-oct-2-ulosonate transferase | KDO-lipid IV(A) + CMP-KDO => CMP + H+ + kdo2-lipid iva | cytosol | 2.4.99.13 | - | -
Endotoxin Synthesis (lauroyl transferase) | kdo2-lipid iva + Dodecanoyl-ACP => Lauroyl-KDO2-lipid IV(A) + ACP | cytosol | 2.3.1.241, 2.3.1.- | - | -
UDP-2,3-bis[(3R)-3-hydroxymyristoyl]-alpha-D-glucosamine 2,3-bis[(3R)-3-hydroxymyristoyl]-beta-D-glucosaminyl 1-phosphate phosphohydrolase | H2O + UDP-2,3-bis(3-hydroxytetradecanoyl)glucosamine => 2 H+ + UMP + Lipid X | cytosol | 3.6.1.54 | - | -
phosphoenolpyruvate:D-arabinose-5-phosphate C-(1-carboxyvinyl)transferase (phosphate-hydrolysing, 2-carboxy-2-oxoethyl-forming) | H2O + Phosphoenolpyruvate + D-Arabinose5-phosphate => 3-Deoxy-D-manno-octulosonate8-phosphate + Phosphate | cytosol | 2.5.1.55, 4.1.2.16 | - | -
3-Deoxy-D-manno-octulosonate-8-phosphate 8-phosphohydrolase | H2O + 3-Deoxy-D-manno-octulosonate8-phosphate => KDO + Phosphate | cytosol | 3.1.3.45 | - | -
CTP:3-deoxy-D-manno-octulosonate cytidylyltransferase | CTP + KDO => CMP-KDO + PPi + H+ | cytosol | 2.7.7.38 | - | -

Subsystem: Lipopolysaccharide biosynthesis